De Novo Triacylglycerol Biosynthesis TG(16:0/20:3(8Z,11Z,14Z)/24:1(15Z)) (SMP0089406, PW090426)

Organism: Rattus norvegicus
Category: Metabolic

Description:
A triglyceride (TG, triacylglycerol, TAG, or triacylglyceride) is an ester derived from glycerol and three fatty acids. Triglycerides are the main constituents of body fat in humans and other animals, as well as vegetable fat. They are also present in the blood to enable the bidirectional transference of adipose fat and blood glucose from the liver, and are a major component of human skin oils (Wikipedia). De novo biosynthesis of triglycerides is also known as the phosphatidic acid pathway, and it is mainly associated with the liver and adipose tissue. All membrane-localized enzymes are coloured dark green in the image. First, dihydroxyacetone phosphate (or glycerone phosphate) from glycolysis is used by the cytosolic enzyme glycerol-3-phosphate dehydrogenase [NAD(+)] to synthesize sn-glycerol 3-phosphate. Second, the mitochondrial outer membrane enzyme glycerol-3-phosphate acyltransferase esterifies an acyl-group to the sn-1 position of sn-glycerol 3-phosphate to form 1-acyl-sn-glycerol 3-phosphate (lysophosphatidic acid or LPA). The next three steps are localized to the endoplasmic reticulum membrane. The enzyme 1-acyl-sn-glycerol-3-phosphate acyltransferase converts LPA into phosphatidic acid (1,2-diacyl-sn-glycerol 3-phosphate) by esterifying an acyl-group to the sn-2 position of the glycerol backbone. Next, magnesium-dependent phosphatidate phosphatase catalyzes the conversion of phosphatidic acid into diacylglycerol. Last, the enzyme diacylglycerol O-acyltransferase synthesizes triacylglycerol from diacylglycerol and a fatty acyl-CoA.

Proteins:
Glycerol-3-phosphate dehydrogenase [NAD(+)] (Gpd1l, D3ZAP9); Glycerol-3-phosphate acyltransferase 2, mitochondrial (Gpat2, D3ZI76); 1-acylglycerol-3-phosphate O-acyltransferase 1; Lipin 2; Diacylglycerol O-acyltransferase 1 (Dgat1, Q9ERM3)

Metabolites:
Coenzyme A; DG(16:0/20:3(8Z,11Z,14Z)/0:0); Dihomo-gamma-Linolenoyl-CoA; Dihydroxyacetone phosphate; Glycerol 3-phosphate; Hydrogen Ion; LPA(16:0/0:0); NAD; NADH; Nervonoyl-CoA; PA(16:0/20:3(8Z,11Z,14Z)); Palmityl-CoA; Phosphate; TG(16:0/20:3(8Z,11Z,14Z)/24:1(15Z)); Water

Steps:
1. NADH + Dihydroxyacetone phosphate + Hydrogen Ion => NAD + Glycerol 3-phosphate; catalysed by Glycerol-3-phosphate dehydrogenase [NAD(+)], cytoplasmic (Gpd1l)
2. Palmityl-CoA + Glycerol 3-phosphate => Coenzyme A + LPA(16:0/0:0); catalysed by Glycerol-3-phosphate acyltransferase 2, mitochondrial (Gpat2)
3. Transport: LPA(16:0/0:0) [Mitochondrial Outer Membrane] => LPA(16:0/0:0) [Endoplasmic Reticulum Membrane]
4. Dihomo-gamma-Linolenoyl-CoA + LPA(16:0/0:0) => Coenzyme A + PA(16:0/20:3(8Z,11Z,14Z)); catalysed by 1-acylglycerol-3-phosphate O-acyltransferase 1
5. Water + PA(16:0/20:3(8Z,11Z,14Z)) => DG(16:0/20:3(8Z,11Z,14Z)/0:0) + Phosphate; catalysed by Lipin 2
6. Nervonoyl-CoA + DG(16:0/20:3(8Z,11Z,14Z)/0:0) => Coenzyme A + TG(16:0/20:3(8Z,11Z,14Z)/24:1(15Z)); catalysed by Diacylglycerol O-acyltransferase (Dgat1)

Linked pathways:
Glycolysis via Dihydroxyacetone phosphate